A KEGG organism pathway
Organism: Escherichia coli O145:H28 RM13514 (EHEC) (Prokaryotes > Bacteria > Enterobacteria > Escherichia)
Projected from a reference pathway through KEGG orthologs, so not all of it need apply to this organism.

[Genes]
ygfA (ECRM13514_3771): 5-formyltetrahydrofolate cyclo-ligase [K01934; EC 6.3.3.2]
folA (ECRM13514_0049): Dihydrofolate reductase [K00287; EC 1.5.1.3]
glyA (ECRM13514_3377): Serine hydroxymethyltransferase [K00600; EC 2.1.2.1]
thyA (ECRM13514_3690): Thymidylate synthase [K00560; EC 2.1.1.45]
metH (ECRM13514_5141): 5-methyltetrahydrofolate--homocysteine methyltransferase [K00548; EC 2.1.1.13]

Name of this pathway: Folate transport and metabolism - Escherichia coli O145:H28 RM13514 (EHEC)
KEGG pathway ecoo04981
Class: Organismal Systems > Digestive system
